485.9947 (emmamglass/PATHGENN): Metabolism of xenobiotics by cytochrome P450
Organism: Neisseria gonorrhoeae
20 reactions and 7 genes.
The model file names no subsystems; reactions are grouped by the subsystem or pathway that their identifiers have in BiGG, VMH, KEGG or MetaCyc, so a group may be only a fragment of its pathway.
Identifiers like calo:Cal7507_4477 are KEGG genes, often of other species, which seem to stand in for this genome's matching genes.

- 2,3-Epoxyaflatoxin B1 + GSH <-> Aflatoxin B1exo-8,9-epoxide-GSH in the cytosol. glutathione-S-transferase (EC 2.5.1.18), encoded by calo:Cal7507_4477 or pin:Ping_1043.
- 2,2-Dichlorooxirane + GSH <-> 2-(S-Glutathionyl)acetyl chloride + Cl- + H+ in the cytosol. 1,1-Dichloroethylene-Epoxide:Glutathione S-(Chloroepoxyethyl)Transferase [2-(S-Glutathionyl)Acetyl-Chloride-Forming] (EC 2.5.1.18), encoded by calo:Cal7507_4477 or pin:Ping_1043.
- TCE + GSH <-> DCVG + H+ + Cl- in the cytosol. Trichloroethene:Glutathione S-(1,2-Dichlorovinyl)Transferase (EC 2.5.1.18), encoded by calo:Cal7507_4477 or pin:Ping_1043.
- GSH + 2-(S-Glutathionyl)acetyl chloride <-> 2-(S-Glutathionyl)acetyl glutathione + H+ + Cl- in the cytosol. 2-(S-Glutathionyl)Acetyl-Chloride:Glutathione 2-(S-Glutathionyl)Acetyltransferase (EC 2.5.1.18), encoded by calo:Cal7507_4477 or pin:Ping_1043.
- Chloroacetyl chloride + GSH <-> S-(2-Chloroacetyl)glutathione + H+ + Cl- in the cytosol. Chloroacetyl-Chloride:Glutathione S-Chloroacetyltransferase (EC 2.5.1.18), encoded by calo:Cal7507_4477 or pin:Ping_1043.
- 1-Nitronaphthalene-5,6-oxide + GSH <-> 1-Nitro-5-hydroxy-6-glutathionyl-5,6-dihydronaphthalene in the cytosol. 1-Nitro-5-Hydroxy-6-Glutathionyl-5,6-Dihydronaphthalene Glutathione-Lyase (Epoxide-Forming) (EC 2.5.1.18), encoded by calo:Cal7507_4477 or pin:Ping_1043.
- 1-Nitronaphthalene-7,8-oxide + GSH <-> 1-Nitro-7-hydroxy-8-glutathionyl-7,8-dihydronaphthalene in the cytosol. 1-Nitro-7-Hydroxy-8-Glutathionyl-7,8-Dihydronaphthalene Glutathione-Lyase (Epoxide-Forming) (EC 2.5.1.18), encoded by calo:Cal7507_4477 or pin:Ping_1043.
- Bromobenzene-2,3-oxide + GSH <-> 2,3-Dihydro-2-S-glutathionyl-3-hydroxy bromobenzene in the cytosol. 2,3-Dihydro-2-S-Glutathionyl-3-Hydroxy Bromobenzene Glutathione-Lyase (Epoxide-Forming) (EC 2.5.1.18), encoded by calo:Cal7507_4477 or pin:Ping_1043.
- Benzo[a]pyrene-cis-7,8-dihydrodiol + GSH <-> 7,8-Dihydro-7-hydroxy-8-S-glutathionyl-benzo[a]pyrene + H2O in the cytosol. 7,8-dihydro-7-hydroxy-8-S-glutathionyl-benzo[a]pyrene hydrolase (EC 2.5.1.18), encoded by calo:Cal7507_4477 or pin:Ping_1043.
- (1S,2R)-Naphthalene epoxide + GSH <-> (1S)-Hydroxy-(2S)-glutathionyl-1,2-dihydronaphthalene in the cytosol. (1S)-Hydroxy-(2S)-Glutathionyl-1,2-Dihydronaphthalene Glutathione-Lyase (Epoxide-Forming) (EC 2.5.1.18), encoded by calo:Cal7507_4477 or pin:Ping_1043.
- 2,2-Dichloroacetaldehyde + GSH <-> S-(2,2-Dichloro-1-hydroxy)ethyl glutathione in the cytosol. S-(2,2-Dichloro-1-Hydroxy)Ethyl-Glutathione 2,2-Dichloroacetaldehyde-Lyase (Glutathione-Forming) (EC 2.5.1.18), encoded by calo:Cal7507_4477 or pin:Ping_1043.
- Benzo[a]pyrene-4,5-oxide + GSH <-> 4,5-Dihydro-4-hydroxy-5-S-glutathionyl-benzo[a]pyrene in the cytosol. 4,5-Dihydro-4-Hydroxy-5-S-Glutathionyl-Benzo[A]Pyrene Glutathione-Lyase (Epoxide-Forming) (EC 2.5.1.18), encoded by calo:Cal7507_4477 or pin:Ping_1043.
- 2-Bromoacetaldehyde + GSH <-> HBr + S-(Formylmethyl)glutathione + H+ in the cytosol. 2-Bromoacetaldehyde:Glutathione S-(Formylmethyl)Transferase (EC 2.5.1.18), encoded by calo:Cal7507_4477 or pin:Ping_1043.
- 1,2-Dibromoethane + GSH <-> Glutathione episulfonium ion + H+ + 2 HBr in the cytosol. 1,2-Dibromoethane:Glutathione Ethylenetransferase (EC 2.5.1.18), encoded by calo:Cal7507_4477 or pin:Ping_1043.
- GSH + (1S,2R)-Naphthalene epoxide <-> (1R)-Glutathionyl-(2R)-hydroxy-1,2-dihydronaphthalene in the cytosol. (1R)-Glutathionyl-(2R)-Hydroxy-1,2-Dihydronaphthalene Glutathione-Lyase (Epoxide-Forming) (EC 2.5.1.18), encoded by calo:Cal7507_4477 or pin:Ping_1043.
- Bromobenzene-3,4-oxide + GSH <-> 3,4-Dihydro-3-hydroxy-4-S-glutathionyl bromobenzene in the cytosol. 3,4-Dihydro-3-Hydroxy-4-S-Glutathionyl Bromobenzene Glutathione-Lyase (Epoxide-Forming) (EC 2.5.1.18), encoded by calo:Cal7507_4477 or pin:Ping_1043.
- GSH + 1-Nitronaphthalene-5,6-oxide <-> 1-Nitro-5-glutathionyl-6-hydroxy-5,6-dihydronaphthalene in the cytosol. 1-Nitro-5-Glutathionyl-6-Hydroxy-5,6-Dihydronaphthalene Glutathione-Lyase (Epoxide-Forming) (EC 2.5.1.18), encoded by calo:Cal7507_4477 or pin:Ping_1043.
- (1R,2S)-Naphthalene epoxide + GSH <-> (1R)-Hydroxy-(2R)-glutathionyl-1,2-dihydronaphthalene in the cytosol. (1R)-Hydroxy-(2R)-Glutathionyl-1,2-Dihydronaphthalene Glutathione-Lyase (Epoxide-Forming) (EC 2.5.1.18), encoded by calo:Cal7507_4477 or pin:Ping_1043.
- GSH + 1-Nitronaphthalene-7,8-oxide <-> 1-Nitro-7-glutathionyl-8-hydroxy-7,8-dihydronaphthalene in the cytosol. 1-Nitro-7-Glutathionyl-8-Hydroxy-7,8-Dihydronaphthalene Glutathione-Lyase (Epoxide-Forming) (EC 2.5.1.18), encoded by calo:Cal7507_4477 or pin:Ping_1043.
- Chloral hydrate + NADH + H+ <-> Trichloroethanol + H2O + NAD in the cytosol. Trichloroethanol:NAD+ oxidoreductase (EC 1.1.1.1), encoded by kpn:KPN_pKPN5p08257 or ngk:NGK_1317 or ngo:NGO1442 or nmz:NMBNZ0533_1293 or std:SPPN_10495.